One subsystem of Path2Models BMID000000142364, a genome-scale metabolic model of Helicobacter pylori SNT49: 19 reactions and 12 genes.
The model assigns no subsystems; reactions are grouped by the KEGG pathway of their KEGG reaction, so a group may be only a fragment of its pathway. Arrows are two-way because the pipeline did not curate directions.

- H(+) + CMP + 3-sn-phosphatidyl-L-serine <=> a CDP-diacylglycerol + L-serine in the intracellular. CDP-diacylglycerol:L-serine 3-phosphatidyltransferase (EC 2.7.8.8), encoded by HPSNT_02030.
- H(+) + diphosphate(3-) + a CDP-diacylglycerol <=> H(+) + a 1,2-diacylglycerol-3-phosphate + CTP(3-) in the intracellular. CTP:phosphatidate cytidyltransferase (EC 2.7.7.41), encoded by HPSNT_01260.
- a 1,2-diacylglycerol-3-phosphate + CoA <=> 1-acyl-sn-glycerol 3-phosphate + acyl-CoA in the intracellular. acyl-CoA:1-acyl-sn-glycerol-3-phosphate 2-O-acyltransferase (EC 2.3.1.51), encoded by HPSNT_06760.
- CoA + 1-acyl-sn-glycerol 3-phosphate <=> acyl-CoA + sn-glycerol 3-phosphate(2-) in the intracellular. acyl-CoA:sn-glycerol-3-phosphate 1-O-acyltransferase (EC 2.3.1.15), encoded by HPSNT_01185 or HPSNT_07485.
- H(+) + NADH(2-) + glycerone phosphate <=> sn-glycerol 3-phosphate(2-) + NAD(+) in the intracellular. sn-Glycerol-3-phosphate:NAD+ 2-oxidoreductase (EC 1.1.1.261, 1.1.1.8, 1.1.1.94), encoded by HPSNT_04970.
- H(+) + NADPH + glycerone phosphate <=> NADP(+) + sn-glycerol 3-phosphate(2-) in the intracellular. sn-Glycerol-3-phosphate:NADP+ 2-oxidoreductase (EC 1.1.1.261, 1.1.1.94), encoded by HPSNT_04970.
- H2O + 3-(3-sn-phosphatidyl)-sn-glycerol 1-phosphate <=> sn-glycerol 3-phosphate(2-) + phosphate in the intracellular. Phosphatidylglycerophosphate phosphohydrolase (EC 3.1.3.27), encoded by HPSNT_03810.
- H(+) + CMP + 3-(3-sn-phosphatidyl)-sn-glycerol 1-phosphate <=> a CDP-diacylglycerol + sn-glycerol 3-phosphate(2-) in the intracellular. CDP-diacylglycerol:sn-glycerol-3-phosphate 3-phosphatidyltransferase (EC 2.7.8.5), encoded by HPSNT_02315.
- H2O + a CDP-diacylglycerol <=> 2 H(+) + a 1,2-diacylglycerol-3-phosphate + CMP in the intracellular. CDP-diacylglycerol phosphatidylhydrolase (EC 3.6.1.26), encoded by HPSNT_04505.
- H(+) + a 1,2-diacylglycerol-3-phosphate + ADP <=> ATP + 1,2-diacyl-sn-glycerol in the intracellular. ATP:1,2-diacylglycerol 3-phosphotransferase (EC 2.7.1.107), encoded by HPSNT_03605.
- 1,2-diacyl-sn-glycerol + phosphate <=> a 1,2-diacylglycerol-3-phosphate + H2O in the intracellular. 1,2-diacyl-sn-glycerol 3-phosphate phosphohydrolase (EC 3.1.3.4, 3.1.3.81), encoded by HPSNT_03605.
- H(+) + a 1,2-diacylglycerol-3-phosphate + CDP <=> 1,2-diacyl-sn-glycerol + CTP(3-) in the intracellular. CTP:1,2-diacyl-sn-glycerol 3-phosphotransferase (EC 2.7.1.174), encoded by HPSNT_03605.
- ethanolamine + 3-sn-phosphatidyl-L-serine <=> sn-glycero-3-phosphoethanolamine zwitterion + L-serine in the intracellular. L-1-phosphatidylethanolamine:L-serine phosphatidyltransferase (EC 2.7.8.29), encoded by HPSNT_06795.
- H2O + sn-glycero-3-phosphoethanolamine zwitterion <=> H(+) + fatty acid anion + 1-acyl-sn-glycero-3-phosphoethanolamine in the intracellular. Phosphatidylethanolamine 2-acylhydrolase (EC 3.1.1.4), encoded by HPSNT_02570.
- H(+) + 2-acylglycerophosphocholine + fatty acid anion <=> H(+) + a 1,2-diacyl-sn-glycero-3-phosphocholine + H2O in the intracellular. Phosphatidylcholine 1-acylhydrolase (EC 3.1.1.32), encoded by HPSNT_02570.
- H(+) + fatty acid anion + 1-acylglycerophosphocholine <=> H(+) + a 1,2-diacyl-sn-glycero-3-phosphocholine + H2O in the intracellular. Phosphatidylcholine 2-acylhydrolase (EC 3.1.1.4), encoded by HPSNT_02570.
- H2O + 3-sn-phosphatidyl-L-serine <=> 2-acyl-sn-glycero-3-phosphoserine + fatty acid anion in the intracellular. Phosphatidylserine 1-acylhydrolase (EC 3.1.1.32), encoded by HPSNT_02570.
- H2O + sn-glycero-3-phosphoethanolamine zwitterion <=> H(+) + fatty acid anion + 2-acyl-sn-glycero-3-phosphoethanolamine in the intracellular. Phosphatidylethanolamine 1-acylhydrolase (EC 3.1.1.32), encoded by HPSNT_02570.
- H(+) + 3-sn-phosphatidyl-L-serine <=> CO(2) + sn-glycero-3-phosphoethanolamine zwitterion in the intracellular. Phsophatidyl-L-serine carboxy-lyase (EC 4.1.1.65), encoded by HPSNT_06795.

Subsystem: Glycerophospholipid metabolism